EMBL GEMs Bacteroides luti DSM 26991: Tyrosine, Tryptophan, and Phenylalanine Metabolism
Organism: Bacteroides luti DSM 26991
24 reactions and 26 genes.
The model file names no subsystems; reactions are grouped by the subsystem or pathway that their identifiers have in BiGG, VMH, KEGG or MetaCyc, so a group may be only a fragment of its pathway.

1. 3-deoxy-D-arabino-heptulosonate 7-phosphate synthetase (DDPA), EC 2.5.1.54
   D-Erythrose 4-phosphate + H2O + Phosphoenolpyruvate → 2-Dehydro-3-deoxy-D-arabino-heptonate 7-phosphate + Phosphate  (cytosol)
   Genes: WP_073403175.1

2. 3-dehydroquinate synthase (DHQS), EC 4.2.3.4
   2-Dehydro-3-deoxy-D-arabino-heptonate 7-phosphate → 3-Dehydroquinate + Phosphate  (cytosol)
   Genes: WP_073400697.1 or WP_073401601.1

3. 3-dehydroquinate dehydratase, irreversible (DHQTi), EC 4.2.1.10
   3-Dehydroquinate → 3-Dehydroshikimate + H2O  (cytosol)
   Genes: WP_073402504.1

4. Shikimate dehydrogenase (SHK3Dr), EC 1.1.1.282
   3-Dehydroshikimate + H+ + Nicotinamide adenine dinucleotide phosphate - reduced ⇌ Nicotinamide adenine dinucleotide phosphate + Shikimate  (cytosol)
   Genes: WP_073402997.1

5. Shikimate kinase (SHKK), EC 2.7.1.71
   ATP + Shikimate → ADP + H+ + Shikimate 5-phosphate  (cytosol)
   Genes: WP_073400697.1

6. 3-phosphoshikimate 1-carboxyvinyltransferase (PSCVT), EC 2.5.1.19
   Phosphoenolpyruvate + Shikimate 5-phosphate ⇌ 5-O-(1-Carboxyvinyl)-3-phosphoshikimate + Phosphate  (cytosol)
   Genes: WP_073401585.1

7. Chorismate synthase (CHORS), EC 4.2.3.5
   5-O-(1-Carboxyvinyl)-3-phosphoshikimate → Chorismate + Phosphate  (cytosol)
   Genes: WP_073399530.1

8. Anthranilate synthase (ANS), EC 4.1.3.27
   Chorismate + L-Glutamine → Anthranilate + L-Glutamate + H+ + Pyruvate  (cytosol)
   Genes: WP_073398891.1 or WP_073401330.1 or WP_073401332.1 or (WP_073401330.1 and WP_073401332.1)

9. Anthranilate phosphoribosyltransferase (ANPRT), EC 2.4.2.18
   Anthranilate + 5-Phospho-alpha-D-ribose 1-diphosphate → Diphosphate + N-(5-Phospho-D-ribosyl)anthranilate  (cytosol)
   Genes: WP_073401330.1 or WP_073401332.1 or WP_073401334.1

10. Phosphoribosylanthranilate isomerase (irreversible) (PRAIi), EC 5.3.1.24
   N-(5-Phospho-D-ribosyl)anthranilate → 1-(2-Carboxyphenylamino)-1-deoxy-D-ribulose 5-phosphate  (cytosol)
   Genes: WP_083547665.1

11. Indole-3-glycerol-phosphate synthase (IGPS), EC 4.1.1.48
   1-(2-Carboxyphenylamino)-1-deoxy-D-ribulose 5-phosphate + H+ → C'-(3-Indolyl)-glycerol 3-phosphate + CO2 + H2O  (cytosol)
   Genes: WP_073401336.1

12. Tryptophan synthase (indoleglycerol phosphate) (TRPS1), EC 4.2.1.20
   C'-(3-Indolyl)-glycerol 3-phosphate + L-Serine → Glyceraldehyde 3-phosphate + H2O + L-Tryptophan  (cytosol)
   Genes: WP_073401340.1 or (WP_073401328.1 and WP_073401340.1) or (WP_073401340.1 and WP_073402612.1)

13. Tryptophanase (L-tryptophan) (TRPAS2), EC 4.1.99.1
   H2O + L-Tryptophan ⇌ Indole + Ammonium + Pyruvate  (cytosol)
   Genes: WP_073400872.1

14. Tryptophan synthase (indole) (TRPS2), EC 4.2.1.20
   Indole + L-Serine → H2O + L-Tryptophan  (cytosol)
   Genes: WP_073401328.1 or WP_073402612.1

15. Tryptophan synthase (indoleglycerol phosphate) (TRPS3), EC 4.2.1.20
   C'-(3-Indolyl)-glycerol 3-phosphate → Glyceraldehyde 3-phosphate + Indole  (cytosol)
   Genes: WP_073401340.1

16. Phenylalanine transaminase (PHETA1), EC 2.6.1.9
   2-Oxoglutarate + L-Phenylalanine ⇌ L-Glutamate + Phenylpyruvate  (cytosol)
   Genes: WP_073401247.1 or WP_073403177.1 or WP_073403674.1

17. Tyrosine transaminase (TYRTA), EC 2.6.1.1, 2.6.1.5, 2.6.1.57
   2-Oxoglutarate + L-Tyrosine ⇌ 3-(4-Hydroxyphenyl)pyruvate + L-Glutamate  (cytosol)
   Genes: WP_073401247.1 or WP_073403177.1 or WP_073403674.1

18. Indolepyruvate ferredoxin oxidoreductase (hydroxyphenylpyvurate) (IOR3b)
   3-(4-Hydroxyphenyl)pyruvate + Coenzyme A + Ferredoxin (oxidized form 4:2) ⇌ CO2 + H+ + 4 Hydroxyphenylacetyl CoA C29H42N7O18P3S + Ferredoxin (reduced form 4:2)  (cytosol)
   Genes: WP_073401967.1 and WP_073401970.1 and WP_073401974.1 and WP_073401977.1

19. Indolepyruvate ferredoxin oxidoreductase (phenylpyvurate) (IOR2b)
   Coenzyme A + Phenylpyruvate + Ferredoxin (oxidized form 4:2) ⇌ CO2 + H+ + Phenylacetyl-CoA + Ferredoxin (reduced form 4:2)  (cytosol)
   Genes: WP_073401967.1 and WP_073401970.1 and WP_073401974.1 and WP_073401977.1

20. Indolepyruvate ferredoxin oxidoreductase (IORb)
   Coenzyme A + Indolepyruvate + Ferredoxin (oxidized form 4:2) ⇌ CO2 + H+ + Ferredoxin (reduced form 4:2) + S-2-(indol-3-yl)acetyl-CoA  (cytosol)
   Genes: WP_073401967.1 and WP_073401970.1 and WP_073401974.1 and WP_073401977.1

21. Chorismate mutase (CHORM), EC 5.4.99.5
   Chorismate → Prephenate  (cytosol)
   Genes: WP_073403173.1 or WP_073403175.1 or WP_073403178.1

22. Prephenate dehydrogenase (PPND), EC 1.3.1.12
   Nicotinamide adenine dinucleotide + Prephenate → 3-(4-Hydroxyphenyl)pyruvate + CO2 + Nicotinamide adenine dinucleotide - reduced  (cytosol)
   Genes: WP_073403173.1

23. Prephenate dehydratase (PPNDH), EC 4.2.1.91
   H+ + Prephenate → CO2 + H2O + Phenylpyruvate  (cytosol)
   Genes: WP_073403178.1

24. Indole 3 pyruvate decarboxylase (INDPYRD), EC 4.1.1.74
   H+ + Indolepyruvate ⇌ CO2 + Indole 3 acetaldehyde  (cytosol)

Genes: WP_073401330.1, WP_073401332.1, WP_073401334.1, WP_073398891.1, WP_073403173.1, WP_073403175.1, WP_073403178.1, WP_073399530.1, WP_073400697.1, WP_073401601.1, WP_073402504.1, WP_073401336.1, WP_073401967.1, WP_073401970.1, WP_073401974.1, WP_073401977.1, WP_073401247.1, WP_073403177.1, WP_073403674.1, WP_083547665.1, WP_073401585.1, WP_073402997.1, WP_073400872.1, WP_073401340.1, WP_073401328.1, WP_073402612.1